Cardiolipin Biosynthesis CL(i-15:0/i-17:0/22:0/24:0) (PW550107)

Organism: Mus musculus
Category: Metabolic
Propagated by homology from PW477931

Summary
Cardiolipin (CL) is an important component of the inner mitochondrial membrane where it constitutes about 20% of the total lipid composition. It is essential for the optimal function of numerous enzymes that are involved in mitochondrial energy metabolism (Wikipedia). Cardiolipin biosynthesis occurs mainly in the mitochondria, but there also exists an alternative synthesis route for CDP-diacylglycerol that takes place in the endoplasmic reticulum. This second route may supplement this pathway. All membrane-localized enzymes are coloured dark green in the image. First, dihydroxyacetone phosphate (or glycerone phosphate) from glycolysis is used by the cytosolic enzyme glycerol-3-phosphate dehydrogenase [NAD(+)] to synthesize sn-glycerol 3-phosphate. Second, the mitochondrial outer membrane enzyme glycerol-3-phosphate acyltransferase esterifies an acyl-group to the sn-1 position of sn-glycerol 3-phosphate to form 1-acyl-sn-glycerol 3-phosphate (lysophosphatidic acid or LPA). Third, the enzyme 1-acyl-sn-glycerol-3-phosphate acyltransferase converts LPA into phosphatidic acid (PA or 1,2-diacyl-sn-glycerol 3-phosphate) by esterifying an acyl-group to the sn-2 position of the glycerol backbone. PA is then transferred to the inner mitochondrial membrane to continue cardiolipin synthesis. Fourth, magnesium-dependent phosphatidate cytidylyltransferase catalyzes the conversion of PA into CDP-diacylglycerol. Fifth, CDP-diacylglycerol--glycerol-3-phosphate 3-phosphatidyltransferase synthesizes phosphatidylglycerophosphate (PGP). Sixth, phosphatidylglycerophosphatase and protein-tyrosine phosphatase dephosphorylates PGP to form phosphatidylglycerol (PG). Last, cardiolipin synthase catalyzes the synthesis of cardiolipin by transferring a phosphatidyl group from a second CDP-diacylglycerol to PG. It requires a divalent metal cation cofactor.

Reactions among these elements
1. Dihydroxyacetone phosphate + NADH => Glycerol 3-phosphate + NAD; catalyst: Glycerol-3-phosphate dehydrogenase [NAD(+)], cytoplasmic (Gpd1)
2. Isopentadecanoyl-CoA + Glycerol 3-phosphate => Coenzyme A + LysoPA(i-15:0/0:0); catalyst: Glycerol-3-phosphate acyltransferase

Proteins
Glycerol-3-phosphate dehydrogenase [NAD(+)], cytoplasmic (Gpd1, P13707); Glycerol-3-phosphate dehydrogenase [NAD(+)], cytoplasmic (Gpd1, Q5DTS5); 1-Acyl-sn-glycerol-3-phosphate acyltransferase epsilon (Agpat5, Q9D1E8); 1-acyl-sn-glycerol-3-phosphate acyltransferase epsilon (Agpat5, Q8CGN6); Phosphatidate cytidylyltransferase 2 (Cds2, Q99L43); Phosphatidate cytidylyltransferase 2 (Cds2, Q6NSU1); CDP-diacylglycerol--glycerol-3-phosphate 3-phosphatidyltransferase, mitochondrial (Pgs1, Q8BHF7); CDP-diacylglycerol--glycerol-3-phosphate 3-phosphatidyltransferase, mitochondrial (Pgs1, Q8R4R7); Phosphatidylglycerophosphatase and protein-tyrosine phosphatase 1 (Ptpmt1, Q66GT5); Phosphatidylglycerophosphatase and protein-tyrosine phosphatase 1 (Ptpmt1, Q9D622); Glycerol-3-phosphate acyltransferase; Cardiolipin synthase

Genes in the diagram
Gpam, Crls1

Metabolites
CDP-DG(22:0/24:0); CDP-DG(i-15:0/i-17:0); Coenzyme A; Cytidine monophosphate; Cytidine triphosphate; Dihydroxyacetone phosphate; Glycerol 3-phosphate; Hydrogen Ion; Isoheptadecanoyl-CoA; Isopentadecanoyl-CoA; LysoPA(i-15:0/0:0); NAD; NADH; PA(i-15:0/i-17:0); PG(16:0/16:0); Phosphate; Pyrophosphate; Water